One subsystem of P2_D9 (Mvgnu/glyclact), a genome-scale metabolic model of an organism or community that the file does not name: 3 reactions and 2 genes.
The model file names no subsystems; reactions are grouped by the subsystem or pathway that their identifiers have in BiGG, VMH, KEGG or MetaCyc, so a group may be only a fragment of its pathway.

- Formaldehyde + H2O + NAD+ => Formate + 2 H+ + NADH in the cytosol. Aldehyde dehydrogenase  formaldehyde  NAD (EC 1.2.1.46), encoded by EIOIGFPH_01051. Rhea 16425, 16426; KEGG R00604; MetaNetX MNXR95732.
- Carboxymycobactin T (R=8 carbon, final carbon is carboxyl group) [cytosol] + Iron (Fe3+) [extracellular space] => Iron(III) chelated carboxymycobactin T (R=8 carbon, final carbon is carboxyl group) [cytosol]. CMCBTFL, encoded by EIOIGFPH_04730. MetaNetX MNXR96798.
- Iron(III) chelated carboxymycobactin T (R=8 carbon, final carbon is carboxyl group) => Carboxymycobactin T (R=8 carbon, final carbon is carboxyl group) + Iron (Fe3+) + H+ in the cytosol. CMCBTFU, encoded by EIOIGFPH_04730. MetaNetX MNXR96799.

Genes: EIOIGFPH_01051, EIOIGFPH_04730

Subsystem: Redox Metabolism